itaconate biosynthesis I in an organism or community that the file does not name
Subsystem of model_Enovogranatense_root (Grupo-de-Diseno-de-Productos-y-Procesos/GEMs-E.-novogranatense), a genome-scale metabolic model of an organism or community that the file does not name. It holds 3 reactions.
The model file names no subsystems; reactions are grouped by the subsystem or pathway that their identifiers have in BiGG, VMH, KEGG or MetaCyc, so a group may be only a fragment of its pathway.

1. CisAconEquiv
   cis-Aconitate [d0] ⇌ cis-Aconitate [cytosol]

2. CisAconEquiv
   cis-Aconitate [m0] ⇌ cis-Aconitate [cytosol]

3. CisAconEquiv
   cis-Aconitate [compartment x0] ⇌ cis-Aconitate [cytosol]